Lactobacillus salivarius strain 609_LSAL (Tjmoutinho/Lactobacillus): Pantothenate and CoA biosynthesis
Organism: Ligilactobacillus salivarius
11 reactions and 6 genes.
The model file names no subsystems; reactions are grouped by the subsystem or pathway that their identifiers have in BiGG, VMH, KEGG or MetaCyc, so a group may be only a fragment of its pathway.

reaction | equation | compartment | EC | gene rule | PMID
ATP:pantothenate 4'-phosphotransferase | ATP + PAN <-> ADP + H+ + 4-phosphopantothenate | cytosol | 2.7.1.33 | 1624_._26_._peg_._1002 or 1624_._26_._peg_._1002 | -
(R)-4'-Phosphopantothenate:L-cysteine ligase | CTP + L-Cysteine + 4-phosphopantothenate -> PPi + CMP + 2 H+ + (R)-4'-Phosphopantothenoyl-L-cysteine | cytosol | 6.3.2.5 | 1624_._26_._peg_._257 | -
ATP:pantothenate 4'-phosphotransferase | ATP + N-Pantothenoylcysteine <-> ADP + H+ + (R)-4'-Phosphopantothenoyl-L-cysteine | cytosol | 2.7.1.33 | 1624_._26_._peg_._1002 | -
N-[(R)-4'-Phosphopantothenoyl]-L-cysteine carboxy-lyase | H+ + (R)-4'-Phosphopantothenoyl-L-cysteine -> CO2 + Phosphopantetheine | cytosol | 4.1.1.36 | 1624_._26_._peg_._257 and 1624_._26_._peg_._257 | -
ATP:pantetheine-4'-phosphate adenylyltransferase | ATP + Phosphopantetheine <-> PPi + Dephospho-CoA | cytosol | 2.7.7.3 | 1624_._26_._peg_._205 | -
ATP:dephospho-CoA 3'-phosphotransferase | ATP + Dephospho-CoA -> ADP + CoA + H+ | cytosol | 2.7.1.24 | 1624_._26_._peg_._189 | -
ATP:pantothenate 4'-phosphotransferase | ATP + Pantetheine <-> ADP + H+ + Phosphopantetheine | cytosol | 2.7.1.33, 2.7.1.34 | 1624_._26_._peg_._1002 | -
(R)-4'-Phosphopantothenate:L-cysteine ligase | ATP + L-Cysteine + 4-phosphopantothenate -> PPi + AMP + 2 H+ + (R)-4'-Phosphopantothenoyl-L-cysteine | cytosol | 6.3.2.5, 6.3.2.51 | 1624_._26_._peg_._257 | -
(R)-Pantoate:NADP+ 2-oxidoreductase | NADP + Pantoate <-> NADPH + H+ + 2-Dehydropantoate | cytosol | 1.1.1.169 | 1624_._26_._peg_._608 or 1624_._26_._peg_._608 | -
5,10-Methylenetetrahydrofolate:3-methyl-2-oxobutanoate hydroxymethyltransferase | H2O + 3-Methyl-2-oxobutanoate + 5-10-Methylenetetrahydrofolate <-> Tetrahydrofolate + 2-Dehydropantoate | cytosol | 2.1.2.11 | 1624_._26_._peg_._64 | -
CoA:apo-[acyl-carrier-protein] pantetheinephosphotransferase | CoA + apo-ACP -> Adenosine 3-5-bisphosphate + ACP | cytosol | 2.7.8.-, 2.7.8.7 | - | -